Starch and sucrose metabolism in Mycolicibacterium gilvum Spyr1
Subsystem of KBase model GCF_000184435.1, a genome-scale metabolic model of Mycolicibacterium gilvum Spyr1. It holds 10 reactions and 11 genes.
The model file names no subsystems; reactions are grouped by the subsystem or pathway that their identifiers have in BiGG, VMH, KEGG or MetaCyc, so a group may be only a fragment of its pathway.

- H2O + Maltose → 2 D-Glucose in the cytosol. maltose glucohydrolase (EC 3.2.1.20), encoded by MSPYR1_RS15715. KEGG R06084.
- Maltose + Maltotetraose ⇌ D-Glucose + Maltopentaose in the cytosol. Amylomaltase (maltotetraose) (EC 2.4.1.25, 2.4.1.8, 3.2.1.20), encoded by MSPYR1_RS25520 and MSPYR1_RS13545.
- Maltose + Maltopentaose ⇌ D-Glucose + Maltohexaose in the cytosol. Amylomaltase (maltopentaose) (EC 2.4.1.25, 2.4.1.8, 3.2.1.20), encoded by MSPYR1_RS25520 and MSPYR1_RS13545.
- Maltose + Amylotriose ⇌ D-Glucose + Maltotetraose in the cytosol. Amylomaltase (maltotriose) (EC 2.4.1.25, 2.4.1.8, 3.2.1.20), encoded by MSPYR1_RS25520 and MSPYR1_RS13545.
- Maltose ⇌ TRHL in the cytosol. Maltose alpha-D-glucosylmutase (EC 5.4.99.16), encoded by MSPYR1_RS15090 and MSPYR1_RS04675. KEGG R06218.
- ATP + Glucose-1-phosphate ⇌ PPi + ADPglucose in the cytosol. ATP:alpha-D-glucose-1-phosphate adenylyltransferase (EC 2.7.7.27), encoded by MSPYR1_RS07955. KEGG R00948.
- H2O + CELB → 2 beta-D-Glucose in the cytosol. cellobiose glucohydrolase (EC 3.2.1.21), encoded by MSPYR1_RS05410. KEGG R06092.
- H2O + Trehalose 6-phosphate → Phosphate + TRHL in the cytosol. Trehalose-6-phosphate phosphohydrolase (EC 3.1.3.12), encoded by MSPYR1_RS23130 and MSPYR1_RS26875 and MSPYR1_RS21655. KEGG R06228.
- beta-D-Glucose 1-phosphate ⇌ beta-D-Glucose 6-phosphate in the cytosol. beta-D-Glucose 1-phosphate 1,6-phosphomutase (EC 5.4.2.6), encoded by MSPYR1_RS25140. KEGG R02728.
- H2O + CELB → 2 D-Glucose in the cytosol. cellobiose glucohydrolase (EC 3.2.1.21, 3.2.1.74), encoded by MSPYR1_RS05410. KEGG R06104.